Lactobacillus sp. HMSC068F07 (Tjmoutinho/Lactobacillus): Glycolysis / Gluconeogenesis
Organism: Lactobacillus sp. HMSC068F07
23 reactions and 35 genes.
The model file names no subsystems; reactions are grouped by the subsystem or pathway that their identifiers have in BiGG, VMH, KEGG or MetaCyc, so a group may be only a fragment of its pathway.

- ATP + Oxaloacetate => ADP + CO2 + Phosphoenolpyruvate in the cytosol. ATP:oxaloacetate carboxy-lyase (transphosphorylating;phosphoenolpyruvate-forming) (EC 4.1.1.49), encoded by 1739365_._3_._peg_._861.
- Oxaloacetate + ITP <=> CO2 + Phosphoenolpyruvate + IDP in the cytosol. ITP:oxaloacetate carboxy-lyase (adding ITP; phosphoenolpyruvate-forming) (EC 4.1.1.32), encoded by 1739365_._3_._peg_._672.
- ATP + Pyruvate <=> ADP + Phosphoenolpyruvate + H+ in the cytosol. ATP:pyruvate 2-O-phosphotransferase (EC 2.7.1.40), encoded by 1739365_._3_._peg_._2057.
- 2-Phospho-D-glycerate <=> H2O + Phosphoenolpyruvate in the cytosol. 2-phospho-D-glycerate hydro-lyase (phosphoenolpyruvate-forming) (EC 4.2.1.11), encoded by 1739365_._3_._peg_._210.
- H2O + Salicin-6P => beta-D-Glucose 6-phosphate + Saligenin in the cytosol. Salicin 6-phosphate glucohydrolase (EC 3.2.1.86), encoded by (1739365_._3_._peg_._1634 or 1739365_._3_._peg_._2291 or 1739365_._3_._peg_._2544 or 1739365_._3_._peg_._2922) or (1739365_._3_._peg_._1634 or 1739365_._3_._peg_._2291 or 1739365_._3_._peg_._2544 or 1739365_._3_._peg_._2922).
- beta-D-Glucose 6-phosphate <=> D-fructose-6-phosphate in the cytosol. beta-D-Glucose 6-phosphate ketol-isomerase (EC 5.3.1.9), encoded by 1739365_._3_._peg_._2269.
- ATP + beta-D-Glucose <=> ADP + H+ + beta-D-Glucose 6-phosphate in the cytosol. ATP:beta-D-glucose 6-phosphotransferase (EC 2.7.1.1, 2.7.1.2), encoded by 1739365_._3_._peg_._703.
- D-glucose-6-phosphate <=> beta-D-Glucose 6-phosphate in the cytosol. alpha-D-Glucose 6-phosphate ketol-isomerase (EC 5.1.3.15, 5.3.1.9), encoded by 1739365_._3_._peg_._2269.
- NAD + Phosphate + Glyceraldehyde3-phosphate <=> NADH + H+ + 1,3-Bisphospho-D-glycerate in the cytosol. D-Glyceraldehyde-3-phosphate:NAD+ oxidoreductase(phosphorylating) (EC 1.2.1.12, 1.2.1.59), encoded by 1739365_._3_._peg_._213.
- ATP + 3-Phosphoglycerate <=> ADP + 1,3-Bisphospho-D-glycerate in the cytosol. ATP:3-phospho-D-glycerate 1-phosphotransferase (EC 2.7.2.3), encoded by 1739365_._3_._peg_._212.
- H+ + 1,3-Bisphospho-D-glycerate <=> DPG in the cytosol. 3-phospho-D-glycerate 1,2-phosphomutase (EC 5.4.2.1, 5.4.2.4), encoded by 1739365_._3_._peg_._226.
- Oxaloacetate + GTP => CO2 + GDP + Phosphoenolpyruvate in the cytosol. GTP:oxaloacetate carboxy-lyase (adding GTP;phosphoenolpyruvate-forming) (EC 4.1.1.32), encoded by 1739365_._3_._peg_._672.
- NAD + L-Lactate <=> NADH + Pyruvate + H+ in the cytosol. (S)-Lactate:NAD+ oxidoreductase (EC 1.1.1.27), encoded by (1739365_._3_._peg_._1039 or 1739365_._3_._peg_._1727 or 1739365_._3_._peg_._2010 or 1739365_._3_._peg_._2516 or 1739365_._3_._peg_._2970) or (1739365_._3_._peg_._1039 or 1739365_._3_._peg_._1727 or 1739365_._3_._peg_._2010 or 1739365_._3_._peg_._2516 or 1739365_._3_._peg_._2970).
- Pyruvate + TPP + H+ => CO2 + 2-Hydroxyethyl-ThPP in the cytosol. pyruvate:thiamin diphosphate acetaldehydetransferase (decarboxylating) (EC 1.2.4.1, 2.2.1.6, 4.1.1.1), encoded by 1739365_._3_._peg_._30 or (1739365_._3_._peg_._2006 and 1739365_._3_._peg_._2007).
- Lipoamide + 2-Hydroxyethyl-ThPP <=> TPP + S-Acetyldihydrolipoamide in the cytosol. 2-(alpha-Hydroxyethyl)thiamine diphosphate:lipoamide (EC 1.2.4.1), encoded by 1739365_._3_._peg_._2006 and 1739365_._3_._peg_._2007.
- Acetyl-CoA + Dihydrolipoamide <=> CoA + S-Acetyldihydrolipoamide in the cytosol. acetyl-CoA:enzyme N6-(dihydrolipoyl)lysine S-acetyltransferase (EC 2.3.1.12), encoded by 1739365_._3_._peg_._2008.
- Glyceraldehyde3-phosphate <=> Glycerone-phosphate in the cytosol. D-glyceraldehyde-3-phosphate aldose-ketose-isomerase (EC 5.3.1.1), encoded by 1739365_._3_._peg_._2919 or 1739365_._3_._peg_._211.
- 2 H+ + 2 Glucose-1-phosphate <=> D-Glucose + alpha-D-glucose-1,6-biphosphate in the cytosol. D-Glucose-1-phosphate:D-glucose-1-phosphate 6-phosphotransferase (EC 2.7.1.41), encoded by 1739365_._3_._peg_._1307 or 1739365_._3_._peg_._1477 or 1739365_._3_._peg_._3016.
- D-Glucose <=> beta-D-Glucose in the cytosol. D-glucose 1-epimerase (EC 5.1.3.3), encoded by 1739365_._3_._peg_._2559 or 1739365_._3_._peg_._831.
- H2O + Arbutin-6P => Quinol + beta-D-Glucose 6-phosphate in the cytosol. Arbutin 6-phosphate glucohydrolase (EC 3.2.1.86), encoded by (1739365_._3_._peg_._1634 or 1739365_._3_._peg_._2291 or 1739365_._3_._peg_._2544 or 1739365_._3_._peg_._2922) or (1739365_._3_._peg_._1634 or 1739365_._3_._peg_._2291 or 1739365_._3_._peg_._2544 or 1739365_._3_._peg_._2922).
- 2-Phospho-D-glycerate <=> 3-Phosphoglycerate in the cytosol. 2-Phospho-D-glycerate 2,3-phosphomutase (EC 5.4.2.1, 5.4.2.11, 5.4.2.12), encoded by 1739365_._3_._peg_._2737 or 1739365_._3_._peg_._475.
- NAD + Ethanol <=> NADH + H+ + Acetaldehyde in the cytosol. Ethanol:NAD+ oxidoreductase (EC 1.1.1.1, 1.1.1.71), encoded by (1739365_._3_._peg_._1615 or 1739365_._3_._peg_._564) or (1739365_._3_._peg_._1615 or 1739365_._3_._peg_._564).
- Glucose-1-phosphate <=> D-glucose-6-phosphate in the cytosol. alpha-D-Glucose 1-phosphate 1,6-phosphomutase (EC 5.4.2.2, 5.4.2.5), encoded by 1739365_._3_._peg_._1369 or 1739365_._3_._peg_._201.

Genes: 1739365_._3_._peg_._861, 1739365_._3_._peg_._2006, 1739365_._3_._peg_._2007, 1739365_._3_._peg_._672, 1739365_._3_._peg_._2057, 1739365_._3_._peg_._1634, 1739365_._3_._peg_._2291, 1739365_._3_._peg_._2544, 1739365_._3_._peg_._2922, 1739365_._3_._peg_._213, 1739365_._3_._peg_._2269, 1739365_._3_._peg_._1039, 1739365_._3_._peg_._1727, 1739365_._3_._peg_._2010, 1739365_._3_._peg_._2516, 1739365_._3_._peg_._2970, 1739365_._3_._peg_._2919, 1739365_._3_._peg_._211, 1739365_._3_._peg_._2008, 1739365_._3_._peg_._703, 1739365_._3_._peg_._1307, 1739365_._3_._peg_._1477, 1739365_._3_._peg_._3016, 1739365_._3_._peg_._212, 1739365_._3_._peg_._2737, 1739365_._3_._peg_._475, 1739365_._3_._peg_._1615, 1739365_._3_._peg_._564, 1739365_._3_._peg_._30, 1739365_._3_._peg_._210, 1739365_._3_._peg_._226, 1739365_._3_._peg_._1369, 1739365_._3_._peg_._201, 1739365_._3_._peg_._2559, 1739365_._3_._peg_._831